bin_197 (David-Lee86/min-com-choc): adenosine ribonucleotides de novo biosynthesis
Organism: an organism or community that the file does not name
3 reactions and 3 genes.

- ATP + AMP <=> 2 ADP in the cytosol. ATP:AMP phosphotransferase, encoded by bin_197_contig1_101679_102338_+.
- L-aspartate + IMP + GTP => N6-(1,2-dicarboxyethyl)AMP + phosphate + GDP + 2 H+ in the cytosol. IMP:L-aspartate ligase (GDP-forming), encoded by bin_197_contig7_667509_668798_+.
- N6-(1,2-dicarboxyethyl)AMP => AMP + fumarate in the cytosol. N6-(1,2-Dicarboxyethyl)AMP AMP-lyase, encoded by bin_197_contig7_665894_667192_-.

Genes: bin_197_contig1_101679_102338_+, bin_197_contig7_667509_668798_+, bin_197_contig7_665894_667192_-